# Biosynthesis of secondary metabolites - Pseudoalteromonas distincta (part 3 of 3)
KEGG pathway pdv01110
Organism: Pseudoalteromonas distincta (Prokaryotes > Bacteria > other Gammaproteobacteria > Pseudoalteromonas)
Projected from a reference pathway through KEGG orthologs, so not all of it need apply to this organism.

Further reactions:
- S-Adenosylmethioninamine + Putrescine <=> Spermidine. S-Adenosylmethioninamine + Putrescine <=> 5'-Methylthioadenosine + Spermidine (R01920, EC 2.5.1.16). Catalysed by spermidine synthase: speE (FFU37_14460), FFU37_15660, FFU37_16325, FFU37_17675.
- L-Ornithine <=> L-Proline. L-Ornithine <=> L-Proline + Ammonia (R00671, EC 4.3.1.12). Catalysed by ornithine cyclodeaminase: FFU37_17275.
- sn-Glycerol 3-phosphate <=> Glycerone phosphate. sn-Glycerol 3-phosphate + NAD+ <=> Glycerone phosphate + NADH + H+ (R00842, EC 1.1.1.94). Catalysed by glycerol-3-phosphate dehydrogenase (NAD(P)+): gpsA (FFU37_13480).
- sn-Glycerol 3-phosphate <=> Glycerone phosphate. sn-Glycerol 3-phosphate + NADP+ <=> Glycerone phosphate + NADPH + H+ (R00844, EC 1.1.1.94). Catalysed by glycerol-3-phosphate dehydrogenase (NAD(P)+): gpsA.
- sn-Glycerol 3-phosphate <=> Glycerone phosphate. sn-Glycerol 3-phosphate + FAD <=> Glycerone phosphate + FADH2 (R00848, EC 1.1.5.3). Catalysed by glycerol-3-phosphate dehydrogenase: FFU37_16585.
- sn-Glycerol 3-phosphate <=> 1-Acyl-sn-glycerol 3-phosphate. sn-Glycerol 3-phosphate + Acyl-CoA <=> 1-Acyl-sn-glycerol 3-phosphate + CoA (R00851, EC 2.3.1.15). Catalysed by glycerol-3-phosphate O-acyltransferase: plsB (FFU37_14040).
- sn-Glycerol 3-phosphate <=> 1-Acyl-sn-glycerol 3-phosphate. Acyl phosphate + sn-Glycerol 3-phosphate <=> 1-Acyl-sn-glycerol 3-phosphate + Orthophosphate (R12241, EC 2.3.1.275). Catalysed by acyl phosphate:glycerol-3-phosphate acyltransferase: plsY (FFU37_11645).
- D-Ribulose 5-phosphate <=> D-Xylulose 5-phosphate (R01529, EC 5.1.3.1). Catalysed by ribulose-phosphate 3-epimerase: FFU37_00605.
- 2-Polyprenyl-6-methoxyphenol <=> 2-Polyprenyl-6-methoxy-1,4-benzoquinone. 2-Polyprenyl-6-methoxyphenol + Oxygen <=> 2-Polyprenyl-6-methoxy-1,4-benzoquinone + H2O (R08773, EC 1.14.13.-). Catalysed by 2-octaprenyl-6-methoxyphenol hydroxylase: ubiH.
- 2-Polyprenyl-6-methoxy-1,4-benzoquinone <=> 2-Polyprenyl-3-methyl-6-methoxy-1,4-benzoquinone. 2-Polyprenyl-6-methoxy-1,4-benzoquinone + S-Adenosyl-L-methionine <=> 2-Polyprenyl-3-methyl-6-methoxy-1,4-benzoquinone + S-Adenosyl-L-homocysteine (R08774). Catalysed by demethylmenaquinone methyltransferase / 2-methoxy-6-polyprenyl-1,4-benzoquinol methylase: ubiE.
- 2-Polyprenyl-3-methyl-6-methoxy-1,4-benzoquinone <=> 2-Polyprenyl-3-methyl-5-hydroxy-6-methoxy-1,4-benzoquinone. 2-Polyprenyl-3-methyl-6-methoxy-1,4-benzoquinone + Reduced acceptor + Oxygen <=> 2-Polyprenyl-3-methyl-5-hydroxy-6-methoxy-1,4-benzoquinone + Acceptor + H2O (R08775, EC 1.14.13.-). Catalysed by 3-demethoxyubiquinol 3-hydroxylase: FFU37_09860.
- D-Fructose 1,6-bisphosphate <=> Glycerone phosphate + D-Glyceraldehyde 3-phosphate (R01068, EC 4.1.2.13). Catalysed by fructose-bisphosphate aldolase, class II: fbaA (FFU37_09470), FFU37_12025.
- D-Glyceraldehyde 3-phosphate <=> Glycerone phosphate (R01015, EC 5.3.1.1). Catalysed by triosephosphate isomerase (TIM): FFU37_03600.
- D-Glyceraldehyde 3-phosphate <=> 3-Phospho-D-glyceroyl phosphate. D-Glyceraldehyde 3-phosphate + Orthophosphate + NAD+ <=> 3-Phospho-D-glyceroyl phosphate + NADH + H+ (R01061, EC 1.2.1.12). Catalysed by glyceraldehyde 3-phosphate dehydrogenase (phosphorylating): FFU37_04635, gap (FFU37_05945).
- D-Glyceraldehyde 3-phosphate + D-Fructose 6-phosphate <=> D-Erythrose 4-phosphate + D-Xylulose 5-phosphate. D-Fructose 6-phosphate + D-Glyceraldehyde 3-phosphate <=> D-Erythrose 4-phosphate + D-Xylulose 5-phosphate (R01067, EC 2.2.1.1). Catalysed by transketolase: tkt (FFU37_07845), tkt (FFU37_11555).
- D-Glyceraldehyde 3-phosphate + Sedoheptulose 7-phosphate <=> D-Xylulose 5-phosphate + D-Ribose 5-phosphate. Sedoheptulose 7-phosphate + D-Glyceraldehyde 3-phosphate <=> D-Ribose 5-phosphate + D-Xylulose 5-phosphate (R01641, EC 2.2.1.1). Catalysed by transketolase: tkt.
- D-Ribose 5-phosphate <=> 5-Phospho-alpha-D-ribose 1-diphosphate. ATP + D-Ribose 5-phosphate <=> AMP + 5-Phospho-alpha-D-ribose 1-diphosphate (R01049, EC 2.7.6.1). Catalysed by ribose-phosphate pyrophosphokinase: FFU37_09785.
- D-Ribose 5-phosphate <=> D-Ribulose 5-phosphate (R01056, EC 5.3.1.6). Catalysed by ribose 5-phosphate isomerase A: rpiA (FFU37_11575).
- D-Glyceraldehyde 3-phosphate + Sedoheptulose 7-phosphate <=> D-Erythrose 4-phosphate + D-Fructose 6-phosphate. Sedoheptulose 7-phosphate + D-Glyceraldehyde 3-phosphate <=> D-Erythrose 4-phosphate + D-Fructose 6-phosphate (R08575, EC 2.2.1.2). Catalysed by transaldolase: tal (FFU37_07840), tal (FFU37_12760).
- D-Fructose 6-phosphate <=> D-Fructose 1,6-bisphosphate. D-Fructose 1,6-bisphosphate + H2O <=> D-Fructose 6-phosphate + Orthophosphate (R00762, EC 3.1.3.11). Catalysed by fructose-1,6-bisphosphatase I: FFU37_09465, FFU37_13110.
- 2-Oxoadipate <=> Glutaryl-CoA. 2-Oxoadipate + CoA + NAD+ <=> Glutaryl-CoA + CO2 + NADH + H+ (R01933, EC 1.2.1.-). Catalysed by dihydrolipoyl dehydrogenase: FFU37_03005, lpdA; 2-oxoglutarate dehydrogenase E2 component (dihydrolipoamide succinyltransferase): odhB.
- Indole <=> L-Tryptophan. L-Serine + Indole <=> L-Tryptophan + H2O (R00674, EC 4.2.1.20). Catalysed by tryptophan synthase alpha chain: trpA; tryptophan synthase beta chain: trpB.
- S-Adenosyl-L-methionine <=> S-Adenosylmethioninamine. S-Adenosyl-L-methionine + H+ <=> S-Adenosylmethioninamine + CO2 (R00178, EC 4.1.1.50). Catalysed by S-adenosylmethionine decarboxylase: speD (FFU37_16680).
- L-Arginine <=> Agmatine. L-Arginine <=> Agmatine + CO2 (R00566, EC 4.1.1.19). Catalysed by arginine decarboxylase: FFU37_09445, speA (FFU37_09675), speA (FFU37_14455).
- Agmatine <=> Putrescine. Agmatine + H2O <=> Putrescine + Urea (R01157, EC 3.5.3.11). Catalysed by agmatinase: speB (FFU37_09670), FFU37_19550.
- Prephenate <=> 3-(4-Hydroxyphenyl)pyruvate. Prephenate + NAD+ <=> 3-(4-Hydroxyphenyl)pyruvate + CO2 + NADH + H+ (R01728, EC 1.3.1.12). Catalysed by chorismate mutase / prephenate dehydrogenase: tyrA.
- Isocitrate <=> 2-Oxoglutarate. Isocitrate + NAD+ <=> 2-Oxoglutarate + CO2 + NADH + H+ (R00709, EC 1.1.1.41). Catalysed by isocitrate dehydrogenase (NAD+): FFU37_16890.
- Isocitrate <=> Oxalosuccinate. Isocitrate + NADP+ <=> Oxalosuccinate + NADPH + H+ (R01899, EC 1.1.1.42). Catalysed by isocitrate dehydrogenase: FFU37_05630, FFU37_07705.
- Oxalosuccinate <=> 2-Oxoglutarate. Oxalosuccinate <=> 2-Oxoglutarate + CO2 (R00268, EC 1.1.1.42). Catalysed by isocitrate dehydrogenase: FFU37_05630, FFU37_07705.
- (S)-Malate <=> Fumarate. (S)-Malate <=> Fumarate + H2O (R01082, EC 4.2.1.2). Catalysed by fumarate hydratase, class I: FFU37_09085; fumarate hydratase, class II: FFU37_15700.
- D-Glucose 1-phosphate <=> alpha-D-Glucose 6-phosphate (R00959, EC 5.4.2.2). Catalysed by phosphoglucomutase: FFU37_07185.
- alpha-D-Glucose 6-phosphate <=> beta-D-Glucose 6-phosphate (R02739, EC 5.1.3.15, 5.3.1.9). Catalysed by glucose-6-phosphate 1-epimerase: FFU37_15125; glucose-6-phosphate isomerase: FFU37_09225.
- beta-D-Glucose 6-phosphate <=> D-Glucono-1,5-lactone 6-phosphate. beta-D-Glucose 6-phosphate + NADP+ <=> D-Glucono-1,5-lactone 6-phosphate + NADPH + H+ (R02736, EC 1.1.1.363, 1.1.1.49). Catalysed by glucose-6-phosphate 1-dehydrogenase: zwf (FFU37_09220).
- D-Glucono-1,5-lactone 6-phosphate <=> 6-Phospho-D-gluconate. D-Glucono-1,5-lactone 6-phosphate + H2O <=> 6-Phospho-D-gluconate (R02035, EC 3.1.1.31). Catalysed by 6-phosphogluconolactonase: pgl (FFU37_09215).
- 6-Phospho-D-gluconate <=> D-Ribulose 5-phosphate. 6-Phospho-D-gluconate + NADP+ <=> D-Ribulose 5-phosphate + CO2 + NADPH + H+ (R01528, EC 1.1.1.44). Catalysed by 6-phosphogluconate dehydrogenase: gndA (FFU37_06170).
- 6-Phospho-D-gluconate <=> D-Ribulose 5-phosphate. 6-Phospho-D-gluconate + NAD+ <=> D-Ribulose 5-phosphate + CO2 + NADH + H+ (R10221, EC 1.1.1.343). Catalysed by 6-phosphogluconate dehydrogenase: gndA.
- beta-D-Glucose 6-phosphate <=> D-Glucono-1,5-lactone 6-phosphate. beta-D-Glucose 6-phosphate + NAD+ <=> D-Glucono-1,5-lactone 6-phosphate + NADH + H+ (R10907, EC 1.1.1.363). Catalysed by glucose-6-phosphate 1-dehydrogenase: zwf.
- alpha-D-Glucose 6-phosphate <=> beta-D-Fructose 6-phosphate (R02740, EC 5.3.1.9). Catalysed by glucose-6-phosphate isomerase: FFU37_09225.
- alpha-D-Glucose 6-phosphate <=> D-Fructose 6-phosphate (R13199, EC 5.3.1.9). Catalysed by glucose-6-phosphate isomerase: FFU37_09225.
- D-Glucose 1-phosphate <=> D-Glucose 6-phosphate (R08639, EC 5.4.2.2). Catalysed by phosphoglucomutase: FFU37_07185.
- D-Glucose 6-phosphate <=> D-Glucose. ATP + D-Glucose <=> ADP + D-Glucose 6-phosphate (R00299, EC 2.7.1.2). Catalysed by glucokinase: glk (FFU37_05925).
- D-Glucono-1,5-lactone <=> D-Gluconic acid. D-Glucono-1,5-lactone + H2O <=> D-Gluconic acid (R01519, EC 3.1.1.17). Catalysed by gluconolactonase: FFU37_07895.
- D-Glucose 6-phosphate <=> D-Fructose 6-phosphate (R00771, EC 5.3.1.9). Catalysed by glucose-6-phosphate isomerase: FFU37_09225.
- 1D-myo-Inositol 3-phosphate <=> myo-Inositol. 1D-myo-Inositol 3-phosphate + H2O <=> myo-Inositol + Orthophosphate (R01187, EC 3.1.3.25). Catalysed by myo-inositol-1(or 4)-monophosphatase: suhB (FFU37_13680).
- Starch <=> D-Glucose 1-phosphate. Starch + Orthophosphate <=> Amylose + D-Glucose 1-phosphate (R02111, EC 2.4.1.1). Catalysed by glycogen phosphorylase: FFU37_20150; 4-alpha-glucanotransferase: malQ (FFU37_20135); pullulanase: FFU37_14400.
- Starch <=> Maltose + Dextrin. Starch <=> Dextrin + Maltose (R02112, EC 3.2.1.1). Catalysed by alpha-amylase: FFU37_12730.
- Maltodextrin <=> Maltose. Maltodextrin + H2O <=> Maltose (R11262, EC 3.2.1.1). Catalysed by alpha-amylase: FFU37_12730.
- L-Homoserine <=> O-Succinyl-L-homoserine. Succinyl-CoA + L-Homoserine <=> CoA + O-Succinyl-L-homoserine (R01777, EC 2.3.1.46). Catalysed by homoserine O-acetyltransferase/O-succinyltransferase: FFU37_15880; homoserine O-succinyltransferase/O-acetyltransferase: metA (FFU37_11070).
- O-Succinyl-L-homoserine <=> Succinate + L-Cystathionine. O-Succinyl-L-homoserine + L-Cysteine <=> L-Cystathionine + Succinate (R03260, EC 2.5.1.48). Catalysed by cystathionine gamma-synthase: metB (FFU37_00535).
- Succinate <=> Succinyl-CoA. ATP + Succinate + CoA <=> ADP + Orthophosphate + Succinyl-CoA (R00405, EC 6.2.1.5). Catalysed by succinyl-CoA synthetase alpha subunit: sucD (FFU37_07230); succinyl-CoA synthetase beta subunit: sucC (FFU37_07235).
- Succinate <=> Fumarate. Quinone + Succinate <=> Hydroquinone + Fumarate (R02164, EC 1.3.5.1). Catalysed by succinate dehydrogenase flavoprotein subunit: sdhA (FFU37_07255); succinate dehydrogenase iron-sulfur subunit: FFU37_07250; succinate dehydrogenase cytochrome b subunit: sdhC (FFU37_07265); succinate dehydrogenase membrane anchor subunit: sdhD (FFU37_07260).
- Succinate <=> Succinyl-CoA. Succinyl-CoA + Acetate <=> Acetyl-CoA + Succinate (R10343, EC 2.8.3.18). Catalysed by succinyl-CoA:acetate CoA-transferase: FFU37_04030.
- L-Threonine <=> Glycine. L-Threonine <=> Glycine + Acetaldehyde (R00751, EC 4.1.2.48). Catalysed by threonine aldolase: ltaE (FFU37_19420).
- L-Threonine <=> 2-Oxobutanoate. L-Threonine <=> 2-Oxobutanoate + Ammonia (R00996, EC 4.3.1.19). Catalysed by threonine dehydratase: ilvA.
- Penicillin <=> 6-Aminopenicillanate. Penicillin + H2O <=> Carboxylate + 6-Aminopenicillanate (R02170, EC 3.5.1.11). Catalysed by penicillin G amidase: FFU37_14975.
- Fe-coproporphyrin III <=> Coproporphyrin III. Fe-coproporphyrin III + 2 H+ <=> Coproporphyrin III + Fe2+ (R11329, EC 4.99.1.9). Catalysed by protoporphyrin/coproporphyrin ferrochelatase: FFU37_17835.
- Aminofructose 6-phosphate <=> Iminoerythrose 4-phosphate. Aminofructose 6-phosphate + D-Ribose 5-phosphate <=> Iminoerythrose 4-phosphate + Sedoheptulose 7-phosphate (R06590, EC 2.2.1.1). Catalysed by transketolase: tkt.
- AMP <=> ADP. ATP + AMP <=> 2 ADP (R00127, EC 2.7.4.3). Catalysed by adenylate kinase: FFU37_08930.
- IMP <=> 1-(5'-Phosphoribosyl)-5-formamido-4-imidazolecarboxamide. IMP + H2O <=> 1-(5'-Phosphoribosyl)-5-formamido-4-imidazolecarboxamide (R01127, EC 3.5.4.10). Catalysed by phosphoribosylaminoimidazolecarboxamide formyltransferase / IMP cyclohydrolase: purH (FFU37_13585).
- IMP <=> Xanthosine 5'-phosphate. IMP + NAD+ + H2O <=> Xanthosine 5'-phosphate + NADH + H+ (R01130, EC 1.1.1.205). Catalysed by IMP dehydrogenase: guaB (FFU37_02470).
- Xanthosine 5'-phosphate <=> Xanthosine. Xanthosine 5'-phosphate + H2O <=> Xanthosine + Orthophosphate (R02719, EC 3.1.3.5). Catalysed by 5'/3'-nucleotidase: surE (FFU37_11475); 5'-nucleotidase / UDP-sugar diphosphatase: FFU37_10745, FFU37_19680.
- Xanthosine <=> Xanthine. Xanthosine + Orthophosphate <=> Xanthine + alpha-D-Ribose 1-phosphate (R02297, EC 2.4.2.1). Catalysed by purine-nucleoside phosphorylase: deoD (FFU37_17765); purine/pyrimidine-nucleoside phosphorylase: FFU37_11550.
- L-Asparagine <=> L-Aspartate. ATP + L-Aspartate + Ammonia <=> AMP + Diphosphate + L-Asparagine (R00483, EC 6.3.1.1). Catalysed by aspartate--ammonia ligase: FFU37_16460.
- L-Asparagine <=> L-Aspartate. L-Asparagine + H2O <=> L-Aspartate + Ammonia (R00485, EC 3.5.1.1). Catalysed by L-asparaginase: ansA (FFU37_06175); L-asparaginase / beta-aspartyl-peptidase: FFU37_09205.
- Sulfate <=> Adenylyl sulfate. ATP + Sulfate <=> Diphosphate + Adenylyl sulfate (R00529, EC 2.7.7.4). Catalysed by sulfate adenylyltransferase subunit 1: cysN (FFU37_16725); sulfate adenylyltransferase subunit 2: cysD (FFU37_16730).
- L-Asparagine <=> L-Aspartate. ATP + L-Aspartate + L-Glutamine + H2O <=> AMP + Diphosphate + L-Asparagine + L-Glutamate (R00578, EC 6.3.5.4). Catalysed by asparagine synthase (glutamine-hydrolysing): FFU37_06395.
- N-Acetylornithine <=> L-Ornithine. N-Acetylornithine + H2O <=> Acetate + L-Ornithine (R00669, EC 3.5.1.16). Catalysed by acetylornithine deacetylase: argE (FFU37_02565).
- Ethanol <=> Acetaldehyde. Ethanol + NADP+ <=> Acetaldehyde + NADPH + H+ (R00746, EC 1.1.1.2). Catalysed by alcohol dehydrogenase (NADP+): FFU37_10985.
- Ethanol <=> Acetaldehyde. Ethanol + NAD+ <=> Acetaldehyde + NADH + H+ (R00754, EC 1.1.1.1). Catalysed by S-(hydroxymethyl)glutathione dehydrogenase / alcohol dehydrogenase: FFU37_06065; alcohol dehydrogenase, propanol-preferring: adhP (FFU37_17095).
- 5-Phosphoribosylamine <=> 5-Phospho-alpha-D-ribose 1-diphosphate. 5-Phosphoribosylamine + Diphosphate + L-Glutamate <=> L-Glutamine + 5-Phospho-alpha-D-ribose 1-diphosphate + H2O (R01072, EC 2.4.2.14). Catalysed by amidophosphoribosyltransferase: purF (FFU37_03680).
- L-Leucine <=> 4-Methyl-2-oxopentanoate. L-Leucine + H2O + NAD+ <=> 4-Methyl-2-oxopentanoate + Ammonia + NADH + H+ (R01088, EC 1.4.1.9). Catalysed by leucine dehydrogenase: FFU37_09080.
- L-Leucine <=> 4-Methyl-2-oxopentanoate. L-Leucine + 2-Oxoglutarate <=> 4-Methyl-2-oxopentanoate + L-Glutamate (R01090, EC 2.6.1.42). Catalysed by branched-chain amino acid aminotransferase: FFU37_08260.
- Butanoyl-CoA <=> Crotonoyl-CoA. Butanoyl-CoA + NAD+ <=> Crotonoyl-CoA + NADH + H+ (R01171, EC 1.3.1.44). Catalysed by enoyl-[acyl-carrier protein] reductase / trans-2-enoyl-CoA reductase (NAD+): FFU37_11210.
- alpha-D-Glucose <=> beta-D-Glucose (R01602, EC 5.1.3.3). Catalysed by aldose 1-epimerase: FFU37_07855, FFU37_16415.
- beta-D-Glucose <=> beta-D-Glucose 6-phosphate. ATP + beta-D-Glucose <=> ADP + beta-D-Glucose 6-phosphate (R01600, EC 2.7.1.2). Catalysed by glucokinase: glk.
- alpha-D-Glucose <=> alpha-D-Glucose 6-phosphate. ATP + alpha-D-Glucose <=> ADP + alpha-D-Glucose 6-phosphate (R01786, EC 2.7.1.2). Catalysed by glucokinase: glk.
- (S)-3-Hydroxybutanoyl-CoA <=> Acetoacetyl-CoA. (S)-3-Hydroxybutanoyl-CoA + NAD+ <=> Acetoacetyl-CoA + NADH + H+ (R01975, EC 1.1.1.35). Catalysed by 3-hydroxyacyl-CoA dehydrogenase / enoyl-CoA hydratase / 3-hydroxybutyryl-CoA epimerase: fadJ (FFU37_10315); 3-hydroxyacyl-CoA dehydrogenase / enoyl-CoA hydratase / 3-hydroxybutyryl-CoA epimerase / enoyl-CoA isomerase: fadB (FFU37_15495).
- N-Acetylornithine <=> N-Acetyl-L-glutamate 5-semialdehyde. N-Acetylornithine + 2-Oxoglutarate <=> N-Acetyl-L-glutamate 5-semialdehyde + L-Glutamate (R02283, EC 2.6.1.11). Catalysed by acetylornithine/N-succinyldiaminopimelate aminotransferase: FFU37_16655, FFU37_20105.
- Prunasin <=> Mandelonitrile. Prunasin + H2O <=> Mandelonitrile + D-Glucose (R02558, EC 3.2.1.21). Catalysed by beta-glucosidase: FFU37_08205, FFU37_08355; beta-glucosidase: FFU37_08215, FFU37_08360.
- Prunasin <=> Amygdalin. Prunasin + D-Glucose <=> Amygdalin + H2O (R02985, EC 3.2.1.21). Catalysed by beta-glucosidase: FFU37_08205, FFU37_08355; beta-glucosidase: FFU37_08215, FFU37_08360.
- (S)-3-Hydroxybutanoyl-CoA <=> Crotonoyl-CoA. (S)-3-Hydroxybutanoyl-CoA <=> Crotonoyl-CoA + H2O (R03026, EC 4.2.1.17). Catalysed by 3-hydroxyacyl-CoA dehydrogenase / enoyl-CoA hydratase / 3-hydroxybutyryl-CoA epimerase: fadJ; 3-hydroxyacyl-CoA dehydrogenase / enoyl-CoA hydratase / 3-hydroxybutyryl-CoA epimerase / enoyl-CoA isomerase: fadB.
- Links (S)-2-Methylbutanoyl-CoA and CoA. (S)-2-Methylbutanoyl-CoA + Enzyme N6-(dihydrolipoyl)lysine <=> CoA + [Dihydrolipoyllysine-residue (2-methylpropanoyl)transferase] S-(2-methylbutanoyl)dihydrolipoyllysine (R03174, EC 2.3.1.168). Catalysed by 2-oxoisovalerate dehydrogenase E2 component (dihydrolipoyl transacylase): FFU37_07165.
- 5-Phosphoribosylamine <=> 5'-Phosphoribosylglycinamide. ATP + 5-Phosphoribosylamine + Glycine <=> ADP + Orthophosphate + 5'-Phosphoribosylglycinamide (R04144, EC 6.3.4.13). Catalysed by phosphoribosylamine---glycine ligase: purD (FFU37_13595).
- 5'-Phosphoribosylglycinamide <=> 5'-Phosphoribosyl-N-formylglycinamide. 10-Formyltetrahydrofolate + 5'-Phosphoribosylglycinamide <=> Tetrahydrofolate + 5'-Phosphoribosyl-N-formylglycinamide (R04325, EC 2.1.2.2). Catalysed by phosphoribosylglycinamide formyltransferase 1: purN (FFU37_04360).
- 5'-Phosphoribosyl-N-formylglycinamide <=> 2-(Formamido)-N1-(5'-phosphoribosyl)acetamidine. ATP + 5'-Phosphoribosyl-N-formylglycinamide + L-Glutamine + H2O <=> ADP + Orthophosphate + 2-(Formamido)-N1-(5'-phosphoribosyl)acetamidine + L-Glutamate (R04463, EC 6.3.5.3). Catalysed by phosphoribosylformylglycinamidine synthase: purL (FFU37_11780).
- 2-(Formamido)-N1-(5'-phosphoribosyl)acetamidine <=> Aminoimidazole ribotide. ATP + 2-(Formamido)-N1-(5'-phosphoribosyl)acetamidine <=> ADP + Orthophosphate + Aminoimidazole ribotide (R04208, EC 6.3.3.1). Catalysed by phosphoribosylformylglycinamidine cyclo-ligase: purM (FFU37_04365).
- Aminoimidazole ribotide <=> 5-Carboxyamino-1-(5-phospho-D-ribosyl)imidazole. ATP + Aminoimidazole ribotide + HCO3- <=> ADP + Orthophosphate + 5-Carboxyamino-1-(5-phospho-D-ribosyl)imidazole (R07404, EC 6.3.4.18). Catalysed by 5-(carboxyamino)imidazole ribonucleotide synthase: FFU37_06840.
- 5-Carboxyamino-1-(5-phospho-D-ribosyl)imidazole <=> 1-(5-Phospho-D-ribosyl)-5-amino-4-imidazolecarboxylate (R07405, EC 5.4.99.18). Catalysed by 5-(carboxyamino)imidazole ribonucleotide mutase: purE (FFU37_06845).
- 1-(5-Phospho-D-ribosyl)-5-amino-4-imidazolecarboxylate <=> 1-(5'-Phosphoribosyl)-5-amino-4-(N-succinocarboxamide)-imidazole. ATP + 1-(5-Phospho-D-ribosyl)-5-amino-4-imidazolecarboxylate + L-Aspartate <=> ADP + Orthophosphate + 1-(5'-Phosphoribosyl)-5-amino-4-(N-succinocarboxamide)-imidazole (R04591, EC 6.3.2.6). Catalysed by phosphoribosylaminoimidazole-succinocarboxamide synthase: FFU37_13160.
- 1-(5'-Phosphoribosyl)-5-amino-4-(N-succinocarboxamide)-imidazole <=> 1-(5'-Phosphoribosyl)-5-amino-4-imidazolecarboxamide. 1-(5'-Phosphoribosyl)-5-amino-4-(N-succinocarboxamide)-imidazole <=> Fumarate + 1-(5'-Phosphoribosyl)-5-amino-4-imidazolecarboxamide (R04559, EC 4.3.2.2). Catalysed by adenylosuccinate lyase: purB (FFU37_07490).
- 1-(5'-Phosphoribosyl)-5-amino-4-imidazolecarboxamide <=> 1-(5'-Phosphoribosyl)-5-formamido-4-imidazolecarboxamide. 10-Formyltetrahydrofolate + 1-(5'-Phosphoribosyl)-5-amino-4-imidazolecarboxamide <=> Tetrahydrofolate + 1-(5'-Phosphoribosyl)-5-formamido-4-imidazolecarboxamide (R04560, EC 2.1.2.3). Catalysed by phosphoribosylaminoimidazolecarboxamide formyltransferase / IMP cyclohydrolase: purH.
- (2S,3S)-3-Hydroxy-2-methylbutanoyl-CoA <=> 2-Methylacetoacetyl-CoA. (2S,3S)-3-Hydroxy-2-methylbutanoyl-CoA + NAD+ <=> 2-Methylacetoacetyl-CoA + NADH + H+ (R04203, EC 1.1.1.35). Catalysed by 3-hydroxyacyl-CoA dehydrogenase / enoyl-CoA hydratase / 3-hydroxybutyryl-CoA epimerase: fadJ; 3-hydroxyacyl-CoA dehydrogenase / enoyl-CoA hydratase / 3-hydroxybutyryl-CoA epimerase / enoyl-CoA isomerase: fadB.
- (2S,3S)-3-Hydroxy-2-methylbutanoyl-CoA <=> 2-Methylbut-2-enoyl-CoA. (2S,3S)-3-Hydroxy-2-methylbutanoyl-CoA <=> 2-Methylbut-2-enoyl-CoA + H2O (R04204, EC 4.2.1.17). Catalysed by 3-hydroxyacyl-CoA dehydrogenase / enoyl-CoA hydratase / 3-hydroxybutyryl-CoA epimerase: fadJ; 3-hydroxyacyl-CoA dehydrogenase / enoyl-CoA hydratase / 3-hydroxybutyryl-CoA epimerase / enoyl-CoA isomerase: fadB.
- 2-Octaprenyl-6-methoxy-1,4-benzoquinone <=> 2-Octaprenyl-3-methyl-6-methoxy-1,4-benzoquinone. 2-Octaprenyl-6-methoxy-1,4-benzoquinone + S-Adenosyl-L-methionine <=> 2-Octaprenyl-3-methyl-6-methoxy-1,4-benzoquinone + S-Adenosyl-L-homocysteine (R04990). Catalysed by demethylmenaquinone methyltransferase / 2-methoxy-6-polyprenyl-1,4-benzoquinol methylase: ubiE.
- 2-Octaprenyl-3-methyl-5-hydroxy-6-methoxy-1,4-benzoquinone <=> Ubiquinone-8. 2-Octaprenyl-3-methyl-5-hydroxy-6-methoxy-1,4-benzoquinone + S-Adenosyl-L-methionine <=> Ubiquinone-8 + S-Adenosyl-L-homocysteine (R05614, EC 2.1.1.64). Catalysed by 2-polyprenyl-6-hydroxyphenyl methylase / 3-demethylubiquinone-9 3-methyltransferase: ubiG.
- UDP-glucose <=> D-Glucose 1-phosphate. UTP + D-Glucose 1-phosphate <=> Diphosphate + UDP-glucose (R00289, EC 2.7.7.9). Catalysed by UTP--glucose-1-phosphate uridylyltransferase: galU (FFU37_01105), galU (FFU37_02910), galU (FFU37_05390), galU (FFU37_13305).
- D-Fructose <=> D-Fructose 6-phosphate. ATP + D-Fructose <=> ADP + D-Fructose 6-phosphate (R00760, EC 2.7.1.4). Catalysed by fructokinase: FFU37_13255, FFU37_18875, FFU37_18925.
- Sucrose <=> D-Fructose. Sucrose + H2O <=> D-Fructose + D-Glucose (R00801, EC 3.2.1.20). Catalysed by alpha-glucosidase: FFU37_05875, FFU37_14480.
- (S)-3-Methyl-2-oxopentanoic acid + Enzyme N6-(lipoyl)lysine <=> [Dihydrolipoyllysine-residue (2-methylpropanoyl)transferase] S-(2-methylbutanoyl)dihydrolipoyllysine + CO2 (R04225, EC 1.2.4.4). Catalysed by 2-oxoisovalerate dehydrogenase E1 component subunit alpha: FFU37_07175; 2-oxoisovalerate dehydrogenase E1 component subunit beta: FFU37_07170.
- Enzyme N6-(dihydrolipoyl)lysine + NAD+ <=> Enzyme N6-(lipoyl)lysine + NADH + H+ (R07618, EC 1.8.1.4). Catalysed by dihydrolipoyl dehydrogenase: FFU37_03005, lpdA.

Other genes on the map:
- glpE (FFU37_11700): thiosulfate sulfurtransferase GlpE [K02439; EC 2.8.1.1]
- plsX (FFU37_05310): phosphate acyltransferase PlsX [K03621; EC 2.3.1.274]
- FFU37_05190: carbon-nitrogen hydrolase [K12251; EC 3.5.1.53]

Modules complete in this genome:
- Valine/isoleucine biosynthesis, pyruvate => valine / 2-oxobutanoate => isoleucine (M00019)
- Cysteine biosynthesis, serine => cysteine (M00021)
- Shikimate pathway, phosphoenolpyruvate + erythrose-4P => chorismate (M00022)
- Tryptophan biosynthesis, chorismate => tryptophan (M00023)
- Riboflavin biosynthesis, plants and bacteria, GTP => riboflavin/FMN/FAD (M00125)
- Histidine biosynthesis, PRPP => histidine (M00026)
- Glyoxylate cycle (M00012)
- Ubiquinone biosynthesis, prokaryotes, chorismate (+ polyprenyl-PP) => ubiquinol (M00117)
- Threonine biosynthesis, aspartate => homoserine => threonine (M00018)
- Heme biosynthesis, plants and bacteria, glutamate => heme (M00121)
- Leucine biosynthesis, 2-oxoisovalerate => 2-oxoisocaproate (M00432)
- Siroheme biosynthesis, glutamyl-tRNA => siroheme (M00846)

Related pathways:
- Glycolysis / Gluconeogenesis; Citrate cycle (TCA cycle); Pentose phosphate pathway; Ascorbate and aldarate metabolism; Ubiquinone and other terpenoid-quinone biosynthesis; Arginine biosynthesis; Purine metabolism; Alanine, aspartate and glutamate metabolism; Glycine, serine and threonine metabolism; Monobactam biosynthesis; Cysteine and methionine metabolism; Valine, leucine and isoleucine degradation; Valine, leucine and isoleucine biosynthesis; Lysine biosynthesis; Carbapenem biosynthesis; Histidine metabolism; Tryptophan metabolism; Phenylalanine, tyrosine and tryptophan biosynthesis; Novobiocin biosynthesis; Cyanoamino acid metabolism; Starch and sucrose metabolism; Streptomycin biosynthesis; Glycerophospholipid metabolism; alpha-Linolenic acid metabolism; Glyoxylate and dicarboxylate metabolism; Butanoate metabolism; Riboflavin metabolism; Pantothenate and CoA biosynthesis; Porphyrin metabolism; Terpenoid backbone biosynthesis; Biosynthesis of various plant secondary metabolites
